One subsystem of P3_C5 (Mvgnu/glyclact), a genome-scale metabolic model of an organism or community that the file does not name: 3 reactions and 3 genes.
The model file names no subsystems; reactions are grouped by the subsystem or pathway that their identifiers have in BiGG, VMH, KEGG or MetaCyc, so a group may be only a fragment of its pathway.

1. Cytochrome-c oxidase (2 protons translocated) periplasm, EC 1.9.3.1
   2 Ferrocytochrome C [cytosol] + 4 H+ [cytosol] + 0.5 O2 [cytosol] -> 2 Ferricytochrome c [cytosol] + H2O [cytosol] + 2 H+ [periplasm]
   Genes: BDJHCADA_03767

2. Menaquinone cytochrome oxidoreductase (periplasmic) 3 proton translocated / 2e-
   2 Ferricytochrome c [cytosol] + H+ [cytosol] + Menaquinol 8 [cytosol] -> 2 Ferrocytochrome C [cytosol] + 3 H+ [periplasm] + Menaquinone 8 [cytosol]

3. Menaquinone:FAD oxidoreductase
   Flavin adenine dinucleotide reduced + Menaquinone 8 -> Flavin adenine dinucleotide oxidized + Menaquinol 8  (cytosol)
   Genes: BDJHCADA_02267 or (BDJHCADA_02266 and BDJHCADA_02267)

Subsystem: Energy Metabolism